One subsystem of The Consensus Genome-Scale Metabolic Model of Yeast (hongzhonglu/digital_cell_course), a genome-scale metabolic model of Saccharomyces cerevisiae S288C: 13 reactions and 11 genes.

reaction | equation | compartment | EC | gene rule | PMID
aldehyde dehydrogenase (indole-3-acetaldehyde, NADP) | H2O + indol-3-ylacetaldehyde + NADP(+) → 2 H+ + indole-3-acetate + NADPH | mitochondrion | 1.2.1.5 | ALD5 or ALD4 | 9675847
indole-3-pyruvate decarboxylase | H+ + indole-3-pyruvate → CO2 + indol-3-ylacetaldehyde | cytoplasm | 4.1.1.-, 4.1.1.1, 4.1.1.43, 4.1.1.74 | PDC6 or PDC1 or PDC5 | 12902239
L-tryptophan:oxygen 2,3-oxidoreductase (decyclizing) | L-tryptophan + oxygen → N-formyl-L-kynurenine | cytoplasm | 1.13.11.52 | BNA2 | 12062417
N-formyl-L-kynurenine amidohydrolase | H2O + N-formyl-L-kynurenine → formate + H+ + L-kynurenine | cytoplasm | 3.5.1.9 | BNA7 | 18205391
kynureninase | H2O + L-kynurenine → anthranilate + H+ + L-alanine | cytoplasm | 3.7.1.3 | BNA5 | 12062417
kynurenine aminotransferase | L-kynurenine + pyruvate ⇌ H2O + L-alanine + kynurenic acid | cytoplasm | 2.6.1.7 | BNA3 | 18205391
spontaneous kynurenic acid to quinaldic acid | 2 H+ + NADPH + kynurenic acid → H2O + NADP(+) + quinaldic acid | cytoplasm | - | - | 18205391
kynurenine 3-monooxygenase | H+ + L-kynurenine + NADPH + oxygen → 3-hydroxy-L-kynurenine + H2O + NADP(+) | cytoplasm | 1.14.13.9 | BNA4 | 12062417
3-hydroxy-L-kynurenine hydrolase | 3-hydroxy-L-kynurenine + H2O → 3-hydroxyanthranilate + H+ + L-alanine | cytoplasm | 3.7.1.3 | BNA5 | -
3-hydroxyanthranilate 3,4-dioxygenase | 3-hydroxyanthranilate + oxygen → 2-amino-3-carboxymuconate-6-semialdehyde | cytoplasm | 1.13.11.6 | BNA1 | 9539135
spontaneous 2-amino-3-carboxymuconate-6-semialdehyde to quinolinate | 2-amino-3-carboxymuconate-6-semialdehyde → H+ + H2O + quinolinate | cytoplasm | - | - | 18205391
3-hydroxykynurenine aminotransferase (2-oxoglutarate) | 2-oxoglutarate + 3-hydroxy-L-kynurenine → H2O + L-glutamate + xanthurenate | cytoplasm | 2.6.1.7 | BNA3 | -
kynurenine aminotransferase (2-oxoglutarate) | 2-oxoglutarate + L-kynurenine → L-glutamate + 4-(2-aminophenyl)-2,4-dioxobutanoate | cytoplasm | 2.6.1.7 | BNA3 | -

Subsystem: Tryptophan metabolism